GCF_964243965.1 (pascalaldo/bigg_models_data): Nucleotide Salvage Pathway
Organism: an organism or community that the file does not name
91 reactions and 84 genes.
The model file names no subsystems; reactions are grouped by the subsystem or pathway that their identifiers have in BiGG, VMH, KEGG or MetaCyc, so a group may be only a fragment of its pathway.

- AMP + ATP ⇌ 2 ADP in the cytosol. Adenylate kinase (EC 2.7.4.3), encoded by CLOINNGCF_964243965_17980. Rhea 12973, 12974; KEGG R00127; MetaNetX MNXR95450.
- AMP + GTP ⇌ ADP + GDP in the cytosol. Adentylate kinase (GTP) (EC 2.7.4.10, 2.7.4.4), encoded by CLOINNGCF_964243965_17980. Rhea 29863, 29864; MetaNetX MNXR95452.
- ATP → CAMP + Diphosphate in the cytosol. Adenylate cyclase (EC 4.6.1.1), encoded by CLOINNGCF_964243965_08670 or CLOINNGCF_964243965_11565. Rhea 15389, 15390; KEGG R00089; MetaNetX MNXR95444.
- CAMP + H2O → AMP + H+ in the cytosol. 3',5'-cyclic-nucleotide phosphodiesterase (EC 3.1.4.17, 3.1.4.53), encoded by CLOINNGCF_964243965_02680 or CLOINNGCF_964243965_09280. Rhea 25277, 25278; KEGG R00191; MetaNetX MNXR95886.
- ADPribose + H2O → AMP + 2 H+ + Alpha-D-Ribose 5-phosphate in the cytosol. ADPribose diphosphatase (EC 3.6.1.13), encoded by CLOINNGCF_964243965_03550 or CLOINNGCF_964243965_07065 or CLOINNGCF_964243965_15935 or CLOINNGCF_964243965_19000. MetaNetX MNXR95480.
- ATP + H2O + H+ → ITP + Ammonium in the cytosol. ATP amine hydrolysis (spontaneous) (EC 3.5.4.17, 3.5.4.18), spontaneous (no gene). Rhea 13037, 13038; KEGG R00088; MetaNetX MNXR96130.
- AMP + ITP ⇌ ADP + IDP in the cytosol. Adentylate kinase (ITP), encoded by CLOINNGCF_964243965_17980. Rhea 29867, 29868; MetaNetX MNXR95453.
- H2O + ITP → H+ + IMP + Diphosphate in the cytosol. Nucleoside triphosphate pyrophosphorylase (itp) (EC 3.6.1.-, 3.6.1.8, 3.6.1.9), encoded by CLOINNGCF_964243965_05700. Rhea 29399, 29400; KEGG R00720; MetaNetX MNXR102056.
- H2O + IMP → Inosine + Phosphate in the cytosol. 5'-nucleotidase (IMP) (EC 3.1.3.5, 3.1.3.99), encoded by CLOINNGCF_964243965_04060. Rhea 27718, 27719; KEGG R01126; MetaNetX MNXR102030.
- H2O + Inosine → Hypoxanthine + D-Ribose in the cytosol. Inosine hydrolase (EC 3.2.2.1, 3.2.2.2, 3.2.2.8), encoded by CLOINNGCF_964243965_00555. Rhea 16657, 16658; KEGG R01770; MetaNetX MNXR100844.
- H2O + Hypoxanthine + NAD+ → H+ + NADH + Xanthine in the cytosol. Hypoxanthine dehydrogenase (EC 1.17.1.4), encoded by (CLOINNGCF_964243965_16080 and CLOINNGCF_964243965_16085) or (CLOINNGCF_964243965_16075 and CLOINNGCF_964243965_16080 and CLOINNGCF_964243965_16085). Rhea 24670, 24671; KEGG R01768; MetaNetX MNXR100747.
- Phosphate + Xanthosine ⇌ Alpha-D-Ribose 1-phosphate + Xanthine in the cytosol. Purine-nucleoside phosphorylase (Xanthosine) (EC 2.4.2.-, 2.4.2.1), encoded by CLOINNGCF_964243965_06960 or CLOINNGCF_964243965_19400. Rhea 27638, 27639; KEGG R02297; MetaNetX MNXR103349.
- Adenosine + Phosphate ⇌ Adenine + Alpha-D-Ribose 1-phosphate in the cytosol. Purine-nucleoside phosphorylase (Adenosine) (EC 2.4.2.1), encoded by CLOINNGCF_964243965_00735 or CLOINNGCF_964243965_06960 or CLOINNGCF_964243965_19400. Rhea 27642, 27643; KEGG R01561; MetaNetX MNXR103343.
- Adenine + H2O + H+ → Hypoxanthine + Ammonium in the cytosol. Adenine deaminase (EC 3.5.4.2), encoded by CLOINNGCF_964243965_00300 or CLOINNGCF_964243965_11880. Rhea 23688, 23689; KEGG R01244; MetaNetX MNXR95443.
- Hypoxanthine + 5-Phospho-alpha-D-ribose 1-diphosphate → IMP + Diphosphate in the cytosol. Hypoxanthine phosphoribosyltransferase (Hypoxanthine) (EC 2.4.2.8), encoded by CLOINNGCF_964243965_01890. Rhea 17973, 17974; KEGG R01132; MetaNetX MNXR100752.
- Inosine + Phosphate ⇌ Hypoxanthine + Alpha-D-Ribose 1-phosphate in the cytosol. Purine-nucleoside phosphorylase (Inosine) (EC 2.4.2.1, 2.4.2.15), encoded by CLOINNGCF_964243965_06960 or CLOINNGCF_964243965_19400. Rhea 27646, 27647; KEGG R01863; MetaNetX MNXR103347.
- Deoxyinosine + Phosphate ⇌ 2-Deoxy-D-ribose 1-phosphate + Hypoxanthine in the cytosol. Purine-nucleoside phosphorylase (Deoxyinosine) (EC 2.4.2.1, 2.4.2.4), encoded by CLOINNGCF_964243965_06960 or CLOINNGCF_964243965_19400. Rhea 27750, 27751; KEGG R02748; MetaNetX MNXR103348.
- Deoxyuridine + Phosphate ⇌ 2-Deoxy-D-ribose 1-phosphate + Uracil in the cytosol. Deoxyuridine phosphorylase (EC 2.4.2.1, 2.4.2.2, 2.4.2.3, 2.4.2.4), encoded by CLOINNGCF_964243965_04305 or CLOINNGCF_964243965_06960. Rhea 22824, 22825; KEGG R02484; MetaNetX MNXR97818.
- Deoxyadenosine + Phosphate ⇌ 2-Deoxy-D-ribose 1-phosphate + Adenine in the cytosol. Purine-nucleoside phosphorylase (Deoxyadenosine) (EC 2.4.2.1), encoded by CLOINNGCF_964243965_06960 or CLOINNGCF_964243965_19400. Rhea 27742, 27743; KEGG R02557; MetaNetX MNXR103344.
- Deoxyguanosine + Phosphate ⇌ 2-Deoxy-D-ribose 1-phosphate + Guanine in the cytosol. Purine-nucleoside phosphorylase (Deoxyguanosine) (EC 2.4.2.1, 2.4.2.4), encoded by CLOINNGCF_964243965_06960 or CLOINNGCF_964243965_19400. Rhea 27738, 27739; KEGG R01969; MetaNetX MNXR103346.
- Phosphate + Thymidine ⇌ 2-Deoxy-D-ribose 1-phosphate + Thymine in the cytosol. Thymidine phosphorylase (EC 2.4.2.2, 2.4.2.4), encoded by CLOINNGCF_964243965_04305. Rhea 16037, 16038; KEGG R01570; MetaNetX MNXR104887.
- Guanine + H2O + H+ → Ammonium + Xanthine in the cytosol. Guanine deaminase (EC 3.5.4.3), encoded by CLOINNGCF_964243965_13250. Rhea 14665, 14666; KEGG R01676; MetaNetX MNXR100464.
- 5-Phospho-alpha-D-ribose 1-diphosphate + Xanthine → Diphosphate + Xanthosine 5'-phosphate in the cytosol. Xanthine phosphoribosyltransferase (EC 2.4.2.22, 2.4.2.8), encoded by CLOINNGCF_964243965_14775. Rhea 10800, 10801; KEGG R02142; MetaNetX MNXR105243.
- Guanine + 5-Phospho-alpha-D-ribose 1-diphosphate → GMP + Diphosphate in the cytosol. Guanine phosphoribosyltransferase (EC 2.4.2.22, 2.4.2.7, 2.4.2.8), encoded by CLOINNGCF_964243965_01890. Rhea 25424, 25425; KEGG R01229; MetaNetX MNXR100409.
- ATP + GMP ⇌ ADP + GDP in the cytosol. Guanylate kinase (GMP:ATP) (EC 2.7.4.8), encoded by CLOINNGCF_964243965_06120 or CLOINNGCF_964243965_15135. Rhea 20780, 20781; KEGG R00332; MetaNetX MNXR100144.
- Guanosine + Phosphate ⇌ Guanine + Alpha-D-Ribose 1-phosphate in the cytosol. Purine-nucleoside phosphorylase (Guanosine) (EC 2.4.2.1, 2.4.2.15), encoded by CLOINNGCF_964243965_06960 or CLOINNGCF_964243965_19400. Rhea 13233, 13234; KEGG R02147; MetaNetX MNXR103345.
- Phosphate + Uridine ⇌ Alpha-D-Ribose 1-phosphate + Uracil in the cytosol. Pyrimidine-nucleoside phosphorylase (uracil) (EC 2.4.2.2, 2.4.2.3), encoded by CLOINNGCF_964243965_04305 or CLOINNGCF_964243965_14010. Rhea 24388, 24389; KEGG R01876; MetaNetX MNXR103377.
- 5-Phospho-alpha-D-ribose 1-diphosphate + Uracil → Diphosphate + UMP in the cytosol. Uracil phosphoribosyltransferase (EC 2.4.2.9), encoded by CLOINNGCF_964243965_06695 or CLOINNGCF_964243965_18305. Rhea 13017, 13018; KEGG R00966; MetaNetX MNXR105142.
- H2O + UMP → Phosphate + Uridine in the cytosol. 5'-nucleotidase (UMP) (EC 3.1.3.5), encoded by CLOINNGCF_964243965_06775. Rhea 29359, 29360; KEGG R00963; MetaNetX MNXR102032.
- ATP + Uridine → ADP + H+ + UMP in the cytosol. Uridine kinase  ATPUridine (EC 2.7.1.213, 2.7.1.48), encoded by CLOINNGCF_964243965_08570 or CLOINNGCF_964243965_19775. Rhea 16825, 16826; KEGG R00964; MetaNetX MNXR105162.
- ATP + UMP ⇌ ADP + UDP in the cytosol. UMP kinase (EC 2.7.4.14, 2.7.4.22, 2.7.4.4), encoded by CLOINNGCF_964243965_03875 or CLOINNGCF_964243965_04510. Rhea 24400, 24401; KEGG R00158; MetaNetX MNXR105118.
- GTP + Uridine → GDP + H+ + UMP in the cytosol. Uridine kinase (GTP:Uridine) (EC 2.7.1.48), encoded by CLOINNGCF_964243965_08570 or CLOINNGCF_964243965_19775. Rhea 27650, 27651; KEGG R00968; MetaNetX MNXR105163.
- Adenine + 5-Phospho-alpha-D-ribose 1-diphosphate → AMP + Diphosphate in the cytosol. Adenine phosphoribosyltransferase (EC 2.4.2.7, 2.4.2.8), encoded by CLOINNGCF_964243965_03335. Rhea 16609, 16610; KEGG R00190; MetaNetX MNXR95482.
- Cytidine + H2O + H+ → Ammonium + Uridine in the cytosol. Cytidine deaminase (EC 3.5.4.5), encoded by CLOINNGCF_964243965_03740. Rhea 16069, 16070; KEGG R01878; MetaNetX MNXR97039.
- ATP + Cytidine → ADP + CMP + H+ in the cytosol. ATP:cytidine 5'-phosphotransferase (EC 2.7.1.213, 2.7.1.48), encoded by CLOINNGCF_964243965_08570 or CLOINNGCF_964243965_19775. Rhea 24674, 24675; KEGG R00513; MetaNetX MNXR97041.
- Cytidine + GTP → CMP + GDP + H+ in the cytosol. Cytidine kinase (GTP) (EC 2.7.1.213, 2.7.1.48), encoded by CLOINNGCF_964243965_08570 or CLOINNGCF_964243965_19775. Rhea 28162, 28163; KEGG R00517; MetaNetX MNXR97042.
- ATP + CMP ⇌ ADP + CDP in the cytosol. Cytidylate kinase (CMP) (EC 2.7.4.14, 2.7.4.25), encoded by CLOINNGCF_964243965_03875. Rhea 11600, 11601; KEGG R00512; MetaNetX MNXR97047.
- ATP + CDP ⇌ ADP + CTP in the cytosol. Nucleoside-diphosphate kinase (ATP:CDP) (EC 2.7.4.6), encoded by CLOINNGCF_964243965_10735. Rhea 25237, 25238; KEGG R00570; MetaNetX MNXR101936.
- CTP + H2O → CMP + H+ + Diphosphate in the cytosol. Nucleoside triphosphate pyrophosphorylase (ctp) (EC 3.6.1.65, 3.6.1.8, 3.6.1.9), encoded by CLOINNGCF_964243965_02690. Rhea 27762, 27763; KEGG R00515; MetaNetX MNXR102053.
- CTP + Reduced thioredoxin → DCTP + H2O + Oxidized thioredoxin in the cytosol. Ribonucleoside triphosphate reductase  CTP (EC 1.17.4.2), encoded by CLOINNGCF_964243965_04400 or CLOINNGCF_964243965_08110 or CLOINNGCF_964243965_11440. KEGG R02022; MetaNetX MNXR104076.
- DCTP + H2O + H+ → DUTP + Ammonium in the cytosol. DCTP deaminase (EC 3.5.4.13), encoded by CLOINNGCF_964243965_06795. Rhea 22680, 22681; KEGG R02325; MetaNetX MNXR97201.
- DUTP + H2O → DUMP + H+ + Diphosphate in the cytosol. DUTP diphosphatase (EC 3.6.1.-, 3.6.1.23, 3.6.1.9), encoded by CLOINNGCF_964243965_05365. Rhea 10248, 10249; KEGG R02100; MetaNetX MNXR97822.
- DUMP + H2O → Deoxyuridine + Phosphate in the cytosol. 5'-nucleotidase (dUMP) (EC 3.1.3.5, 3.1.3.89), encoded by CLOINNGCF_964243965_06775. Rhea 29355, 29356; KEGG R02102; MetaNetX MNXR102028.
- ATP + Deoxyuridine → ADP + DUMP + H+ in the cytosol. Deoxyuridine kinase (ATP:Deoxyuridine) (EC 2.7.1.145, 2.7.1.21), encoded by CLOINNGCF_964243965_16580. Rhea 28206, 28207; KEGG R02099; MetaNetX MNXR97817.
- ATP + DUMP ⇌ ADP + DUDP in the cytosol. Uridylate kinase (dUMP) (EC 2.7.4.13, 2.7.4.4, 2.7.4.9), encoded by CLOINNGCF_964243965_03875 or CLOINNGCF_964243965_04510 or CLOINNGCF_964243965_11505 or CLOINNGCF_964243965_15960. Rhea 30655, 30656; KEGG R02098; MetaNetX MNXR105160.
- ATP + DUDP ⇌ ADP + DUTP in the cytosol. Nucleoside-diphosphate kinase (ATP:dUDP) (EC 2.7.4.6), encoded by CLOINNGCF_964243965_10735. Rhea 28582, 28583; KEGG R02331; MetaNetX MNXR101938.
- ATP + DCDP ⇌ ADP + DCTP in the cytosol. Nucleoside-diphosphate kinase (ATP:dCDP) (EC 2.7.4.6), encoded by CLOINNGCF_964243965_10735. Rhea 27678, 27679; KEGG R02326; MetaNetX MNXR101939.
- DCTP + H2O → DCMP + H+ + Diphosphate in the cytosol. Nucleoside triphosphate pyrophosphorylase (dctp) (EC 3.6.1.12, 3.6.1.65, 3.6.1.9), encoded by CLOINNGCF_964243965_02690 or CLOINNGCF_964243965_16715. Rhea 22636, 22637; KEGG R01668; MetaNetX MNXR97203.
- ATP + DCMP ⇌ ADP + DCDP in the cytosol. Cytidylate kinase (dCMP) (EC 2.7.4.13, 2.7.4.14, 2.7.4.25), encoded by CLOINNGCF_964243965_03875. Rhea 25094, 25095; KEGG R01665; MetaNetX MNXR97053.
- DCMP + H2O → Deoxycytidine + Phosphate in the cytosol. 5'-nucleotidase (dCMP) (EC 3.1.3.5, 3.1.3.89), no gene assigned. Rhea 29363, 29364; KEGG R01664; MetaNetX MNXR102033.
- Deoxycytidine + H2O + H+ → Deoxyuridine + Ammonium in the cytosol. Deoxycytidine deaminase (EC 3.5.4.5), encoded by CLOINNGCF_964243965_03740 or CLOINNGCF_964243965_06795. Rhea 13433, 13434; KEGG R02485; MetaNetX MNXR97207.
- CDP + H+ + Phosphoenolpyruvate → CTP + Pyruvate in the cytosol. Pyruvate kinase(4) (EC 2.7.1.40), encoded by CLOINNGCF_964243965_05865. KEGG R00572; MetaNetX MNXR103373.
- CDP + Reduced thioredoxin → DCDP + H2O + Oxidized thioredoxin in the cytosol. Ribonucleoside-diphosphate reductase (CDP) (EC 1.17.4.1), encoded by CLOINNGCF_964243965_04400 or CLOINNGCF_964243965_07330 or CLOINNGCF_964243965_08220 or CLOINNGCF_964243965_09950 or CLOINNGCF_964243965_12100 or CLOINNGCF_964243965_17715 or (CLOINNGCF_964243965_09955 and CLOINNGCF_964243965_09960). KEGG R02024; MetaNetX MNXR104064.
- ATP + DGMP ⇌ ADP + DGDP in the cytosol. Deoxyguanylate kinase (dGMP:ATP) (EC 2.7.4.12, 2.7.4.13, 2.7.4.8), encoded by CLOINNGCF_964243965_06120. Rhea 12697, 12698; KEGG R02090; MetaNetX MNXR97320.
- ATP + DGDP ⇌ ADP + DGTP in the cytosol. Nucleoside-diphosphate kinase (ATP:dGDP) (EC 2.7.4.6), encoded by CLOINNGCF_964243965_10735. Rhea 27690, 27691; KEGG R01857; MetaNetX MNXR96118.
- DGTP + H2O → Deoxyguanosine + Inorganic triphosphate in the cytosol. Nucleoside triphosphate tripolyhydrolase (EC 3.1.5.1), encoded by CLOINNGCF_964243965_01285 or CLOINNGCF_964243965_07315. Rhea 15193, 15194; KEGG R01856; MetaNetX MNXR102057.
- 2 GTP → Cyclic diguanosine monophosphate + 2 Diphosphate in the cytosol. Diguanylate cyclase, encoded by CLOINNGCF_964243965_00425 or CLOINNGCF_964243965_06660 or CLOINNGCF_964243965_07680 or CLOINNGCF_964243965_08425 or CLOINNGCF_964243965_09090 or CLOINNGCF_964243965_09095 or CLOINNGCF_964243965_13060 or CLOINNGCF_964243965_16135 or CLOINNGCF_964243965_17175 or CLOINNGCF_964243965_17270 or CLOINNGCF_964243965_17785 or CLOINNGCF_964243965_18540 or CLOINNGCF_964243965_18745 or CLOINNGCF_964243965_20470. MetaNetX MNXR97353.
- GTP + H2O + H+ → Ammonium + XTP in the cytosol. GTP amine hydrolysis (spontaneous), spontaneous (no gene). MetaNetX MNXR100459.
- H2O + XTP → H+ + Diphosphate + Xanthosine 5'-phosphate in the cytosol. Nucleoside triphosphate pyrophosphorylase (xtp) (EC 3.6.1.-, 3.6.1.66), encoded by CLOINNGCF_964243965_05700. Rhea 28610, 28611; KEGG R02720; MetaNetX MNXR102051.
- GTP → 3',5'-Cyclic GMP + Diphosphate in the cytosol. Guanylate cyclase (EC 4.6.1.1, 4.6.1.2), encoded by CLOINNGCF_964243965_08670 or CLOINNGCF_964243965_12850 or CLOINNGCF_964243965_15275 or CLOINNGCF_964243965_17270 or CLOINNGCF_964243965_18540 or CLOINNGCF_964243965_19270. Rhea 13665, 13666; KEGG R00434; MetaNetX MNXR100463.
- 3',5'-Cyclic GMP + H2O → GMP + H+ in the cytosol. 3',5'-cyclic-nucleotide phosphodiesterase (EC 3.1.4.17, 3.1.4.35), encoded by CLOINNGCF_964243965_02680 or CLOINNGCF_964243965_09275 or CLOINNGCF_964243965_09280 or CLOINNGCF_964243965_17270. Rhea 16957, 16958; KEGG R01234; MetaNetX MNXR100078.
- 5-Phosphoguanylyl(3->5)guanosine + H2O → 2 GMP + H+ in the cytosol. Linear diguanylate phosphodiesterase, encoded by CLOINNGCF_964243965_09280. MetaNetX MNXR101036.
- ATP + GDP ⇌ ADP + GTP in the cytosol. Nucleoside-diphosphate kinase (ATP:GDP) (EC 2.7.4.6), encoded by CLOINNGCF_964243965_10735. Rhea 27686, 27687; KEGG R00330; MetaNetX MNXR96119.
- ATP + UDP ⇌ ADP + UTP in the cytosol. Nucleoside-diphosphate kinase (ATP:UDP) (EC 2.7.4.6), encoded by CLOINNGCF_964243965_10735. Rhea 25098, 25099; KEGG R00156; MetaNetX MNXR101935.
- H2O + UTP → H+ + Diphosphate + UMP in the cytosol. Nucleoside triphosphate pyrophosphorylase (utp) (EC 3.6.1.8, 3.6.1.9), encoded by CLOINNGCF_964243965_12270. Rhea 29395, 29396; KEGG R00662; MetaNetX MNXR102055.
- Reduced thioredoxin + UTP → DUTP + H2O + Oxidized thioredoxin in the cytosol. Ribonucleoside triphosphate reductase  UTP (EC 1.17.4.2), encoded by CLOINNGCF_964243965_04400 or CLOINNGCF_964243965_08110 or CLOINNGCF_964243965_11440. KEGG R02023; MetaNetX MNXR104079.
- ATP + H+ + Nicotinate D-ribonucleotide ⇌ Deamino-NAD+ + Diphosphate in the cytosol. Nicotinate-nucleotide adenylyltransferase (EC 2.7.7.1, 2.7.7.18), encoded by CLOINNGCF_964243965_04820. Rhea 22860, 22861; KEGG R03005; MetaNetX MNXR101978.
- AMP + H2O → Adenosine + Phosphate in the cytosol. 5'-nucleotidase (AMP) (EC 3.1.3.5), encoded by CLOINNGCF_964243965_04060. Rhea 29375, 29376; KEGG R00183; MetaNetX MNXR102037.
- Adenosine + ATP → ADP + AMP + H+ in the cytosol. Adenosine kinase (EC 2.7.1.20, 2.7.1.74), encoded by CLOINNGCF_964243965_17980. Rhea 20824, 20825; KEGG R00185; MetaNetX MNXR95456.
- GTP + H2O → GDP + H+ + Phosphate in the cytosol. Nucleoside-triphosphatase (GTP) (EC 3.6.1.15, 3.6.1.5, 3.6.5.1, 3.6.5.2, 3.6.5.3, 3.6.5.4, 3.6.5.5, 3.6.5.6), encoded by CLOINNGCF_964243965_03425 or CLOINNGCF_964243965_09585 or CLOINNGCF_964243965_11685 or CLOINNGCF_964243965_13380 or CLOINNGCF_964243965_18125 or (CLOINNGCF_964243965_04440 and CLOINNGCF_964243965_18120 and CLOINNGCF_964243965_18125). Rhea 19669, 19670; KEGG R00335; MetaNetX MNXR102043.
- GTP + H2O → Guanosine + Inorganic triphosphate in the cytosol. Nucleoside triphosphate tripolyhydrolase, encoded by CLOINNGCF_964243965_01285. Rhea 30559, 30560; MetaNetX MNXR102058.
- H+ + Phosphoenolpyruvate + UDP → Pyruvate + UTP in the cytosol. Pyruvate kinase(2) (EC 2.7.1.40), encoded by CLOINNGCF_964243965_05865. KEGG R00659; MetaNetX MNXR103372.
- GDP + H+ + Phosphoenolpyruvate → GTP + Pyruvate in the cytosol. Pyruvate kinase(3) (EC 2.7.1.40), encoded by CLOINNGCF_964243965_05865. Rhea 30295, 30296; KEGG R00430; MetaNetX MNXR100460.
- ADP + Reduced thioredoxin → DADP + H2O + Oxidized thioredoxin in the cytosol. Ribonucleoside-diphosphate reductase (ADP) (EC 1.17.4.1), encoded by CLOINNGCF_964243965_04400 or CLOINNGCF_964243965_07330 or CLOINNGCF_964243965_08220 or CLOINNGCF_964243965_09950 or CLOINNGCF_964243965_12100 or CLOINNGCF_964243965_17715 or (CLOINNGCF_964243965_09955 and CLOINNGCF_964243965_09960). KEGG R02017; MetaNetX MNXR104060.
- ATP + DAMP ⇌ ADP + DADP in the cytosol. Deoxyadenylate kinase (EC 2.7.4.11, 2.7.4.13, 2.7.4.3), encoded by CLOINNGCF_964243965_17980. Rhea 23100, 23101; KEGG R01547; MetaNetX MNXR96117.
- ATP + DADP ⇌ ADP + DATP in the cytosol. Nucleoside-diphosphate kinase (ATP:dADP) (EC 2.7.4.6), encoded by CLOINNGCF_964243965_10735. Rhea 27674, 27675; KEGG R01137; MetaNetX MNXR101940.
- DATP + H2O + H+ → DITP(4-) + Ammonium in the cytosol. DATP amine hydrolysis (spontaneous), spontaneous (no gene). MetaNetX MNXR97174.
- DITP(4-) + H2O → DIDP; 2'-deoxyinosine-5'-diphosphate(3-) + H+ + Phosphate in the cytosol. Nucleoside-triphosphatase (dITP), encoded by CLOINNGCF_964243965_05700. Rhea 30859, 30860; MetaNetX MNXR102040.
- DITP(4-) + H2O → DIMP C10H12N4O7P + H+ + Diphosphate in the cytosol. Nucleoside triphosphate pyrophosphorylase (ditp) (EC 3.6.1.-, 3.6.1.66), encoded by CLOINNGCF_964243965_05700. Rhea 28342, 28343; KEGG R03531; MetaNetX MNXR102050.
- DIMP C10H12N4O7P + H2O → Deoxyinosine + Phosphate in the cytosol. 5'-nucleotidase (dIMP), no gene assigned. Rhea 29383, 29384; MetaNetX MNXR102031.
- DATP + H2O → DAMP + H+ + Diphosphate in the cytosol. Nucleoside triphosphate pyrophosphorylase (datp) (EC 3.6.1.19, 3.6.1.9), encoded by CLOINNGCF_964243965_16715. Rhea 28334, 28335; MetaNetX MNXR97173.
- GDP + Reduced thioredoxin → DGDP + H2O + Oxidized thioredoxin in the cytosol. Ribonucleoside-diphosphate reductase (GDP) (EC 1.17.4.1), encoded by CLOINNGCF_964243965_04400 or CLOINNGCF_964243965_07330 or CLOINNGCF_964243965_08220 or CLOINNGCF_964243965_09950 or CLOINNGCF_964243965_12100 or CLOINNGCF_964243965_17715 or (CLOINNGCF_964243965_09955 and CLOINNGCF_964243965_09960). KEGG R02019; MetaNetX MNXR104062.
- Reduced thioredoxin + UDP → DUDP + H2O + Oxidized thioredoxin in the cytosol. Ribonucleoside-diphosphate reductase (UDP) (EC 1.17.4.1), encoded by CLOINNGCF_964243965_04400 or CLOINNGCF_964243965_07330 or CLOINNGCF_964243965_08220 or CLOINNGCF_964243965_09950 or CLOINNGCF_964243965_12100 or CLOINNGCF_964243965_17715 or (CLOINNGCF_964243965_09955 and CLOINNGCF_964243965_09960). KEGG R02018; MetaNetX MNXR104066.
- ATP + Reduced thioredoxin → DATP + H2O + Oxidized thioredoxin in the cytosol. Ribonucleoside triphosphate reductase  ATP (EC 1.17.4.2), encoded by CLOINNGCF_964243965_04400 or CLOINNGCF_964243965_08110 or CLOINNGCF_964243965_11440. KEGG R02014; MetaNetX MNXR104070.
- GTP + Reduced thioredoxin → DGTP + H2O + Oxidized thioredoxin in the cytosol. Ribonucleoside triphosphate reductase  GTP (EC 1.17.4.2), encoded by CLOINNGCF_964243965_04400 or CLOINNGCF_964243965_08110 or CLOINNGCF_964243965_11440. KEGG R02020; MetaNetX MNXR104073.
- H2O + Xanthosine → D-Ribose + Xanthine in the cytosol. Xanthosine hydrolase (EC 3.2.2.1), encoded by CLOINNGCF_964243965_00555. Rhea 27994, 27995; KEGG R02143; MetaNetX MNXR105245.
- ATP + DTMP ⇌ ADP + DTDP in the cytosol. DTMP kinase (EC 2.7.4.12, 2.7.4.13, 2.7.4.9), encoded by CLOINNGCF_964243965_11505. Rhea 13517, 13518; KEGG R02094; MetaNetX MNXR97804.
- ATP + DTDP ⇌ ADP + DTTP in the cytosol. Nucleoside-diphosphate kinase (ATP:dTDP) (EC 2.7.4.6), encoded by CLOINNGCF_964243965_10735. Rhea 27682, 27683; KEGG R02093; MetaNetX MNXR101937.
- DTTP + H2O → DTMP + H+ + Diphosphate in the cytosol. Nucleoside triphosphate pyrophosphorylase (dttp) (EC 3.6.1.19, 3.6.1.9), encoded by CLOINNGCF_964243965_12270 or CLOINNGCF_964243965_16715. Rhea 28534, 28535; KEGG R11323; MetaNetX MNXR97809.
- DTMP + H2O → Phosphate + Thymidine in the cytosol. 5'-nucleotidase (dTMP) (EC 3.1.3.35, 3.1.3.5, 3.1.3.89), encoded by CLOINNGCF_964243965_06775. Rhea 11080, 11081; KEGG R01569; MetaNetX MNXR102035.
- ATP + Thymidine → ADP + DTMP + H+ in the cytosol. Thymidine kinase (ATP:thymidine) (EC 2.7.1.145, 2.7.1.21), encoded by CLOINNGCF_964243965_16580. Rhea 19129, 19130; KEGG R01567; MetaNetX MNXR104885.

Genes: CLOINNGCF_964243965_00300, CLOINNGCF_964243965_11880, CLOINNGCF_964243965_17980, CLOINNGCF_964243965_08670, CLOINNGCF_964243965_11565, CLOINNGCF_964243965_03550, CLOINNGCF_964243965_07065, CLOINNGCF_964243965_15935, CLOINNGCF_964243965_19000, CLOINNGCF_964243965_03335, CLOINNGCF_964243965_03740, CLOINNGCF_964243965_08570, CLOINNGCF_964243965_19775, CLOINNGCF_964243965_03875, CLOINNGCF_964243965_06795, CLOINNGCF_964243965_06120, CLOINNGCF_964243965_00425, CLOINNGCF_964243965_06660, CLOINNGCF_964243965_07680, CLOINNGCF_964243965_08425, CLOINNGCF_964243965_09090, CLOINNGCF_964243965_09095, CLOINNGCF_964243965_13060, CLOINNGCF_964243965_16135, CLOINNGCF_964243965_17175, CLOINNGCF_964243965_17270, CLOINNGCF_964243965_17785, CLOINNGCF_964243965_18540, CLOINNGCF_964243965_18745, CLOINNGCF_964243965_20470, CLOINNGCF_964243965_11505, CLOINNGCF_964243965_16580, CLOINNGCF_964243965_04305, CLOINNGCF_964243965_06960, CLOINNGCF_964243965_05365, CLOINNGCF_964243965_15135, CLOINNGCF_964243965_12850, CLOINNGCF_964243965_15275, CLOINNGCF_964243965_19270, CLOINNGCF_964243965_13250, CLOINNGCF_964243965_01890, CLOINNGCF_964243965_16080, CLOINNGCF_964243965_16085, CLOINNGCF_964243965_16075, CLOINNGCF_964243965_00555, CLOINNGCF_964243965_09280, CLOINNGCF_964243965_10735, CLOINNGCF_964243965_04820, CLOINNGCF_964243965_06775, CLOINNGCF_964243965_04060, CLOINNGCF_964243965_05700, CLOINNGCF_964243965_03425, CLOINNGCF_964243965_09585, CLOINNGCF_964243965_11685, CLOINNGCF_964243965_13380, CLOINNGCF_964243965_18125, CLOINNGCF_964243965_04440, CLOINNGCF_964243965_18120, CLOINNGCF_964243965_02690, CLOINNGCF_964243965_16715, CLOINNGCF_964243965_12270, CLOINNGCF_964243965_01285, CLOINNGCF_964243965_07315, CLOINNGCF_964243965_02680, CLOINNGCF_964243965_09275, CLOINNGCF_964243965_00735, CLOINNGCF_964243965_19400, CLOINNGCF_964243965_05865, CLOINNGCF_964243965_14010, CLOINNGCF_964243965_04400, CLOINNGCF_964243965_07330, CLOINNGCF_964243965_08220, CLOINNGCF_964243965_09950, CLOINNGCF_964243965_12100, CLOINNGCF_964243965_17715, CLOINNGCF_964243965_09955, CLOINNGCF_964243965_09960, CLOINNGCF_964243965_08110, CLOINNGCF_964243965_11440, CLOINNGCF_964243965_04510, CLOINNGCF_964243965_06695, CLOINNGCF_964243965_18305, CLOINNGCF_964243965_15960, CLOINNGCF_964243965_14775